Pathway: Amino sugar and nucleotide sugar metabolism - Pseudomonas ogarae F113
KEGG pathway pfe00520
Organism: Pseudomonas ogarae F113 (Prokaryotes > Bacteria > other Gammaproteobacteria > Pseudomonas)
Genes are placed on KEGG's reference pathway by orthology. The organism may not use every step.
Class: Metabolism > Glycan biosynthesis and metabolism

UDP-MurNAc biosynthesis, Fru-6P => UDP-MurNAc (module M00995, complete in this genome)
1) D-Fructose 6-phosphate => D-Glucosamine 6-phosphate. L-Glutamine + D-Fructose 6-phosphate <=> L-Glutamate + D-Glucosamine 6-phosphate (R00768, EC 2.6.1.16). Catalysed by glutamine---fructose-6-phosphate transaminase (isomerizing): glmS (PSF113_5904).
2) D-Glucosamine 6-phosphate <=> alpha-D-Glucosamine 1-phosphate. alpha-D-Glucosamine 1-phosphate <=> D-Glucosamine 6-phosphate (R02060, EC 5.4.2.10). Catalysed by phosphoglucosamine mutase: glmM (PSF113_0864).
3) alpha-D-Glucosamine 1-phosphate => N-Acetyl-alpha-D-glucosamine 1-phosphate. Acetyl-CoA + alpha-D-Glucosamine 1-phosphate <=> CoA + N-Acetyl-alpha-D-glucosamine 1-phosphate (R05332, EC 2.3.1.157). Catalysed by bifunctional UDP-N-acetylglucosamine pyrophosphorylase / glucosamine-1-phosphate N-acetyltransferase: glmU (PSF113_5906).
4) N-Acetyl-alpha-D-glucosamine 1-phosphate => UDP-N-acetyl-alpha-D-glucosamine. UTP + N-Acetyl-alpha-D-glucosamine 1-phosphate <=> Diphosphate + UDP-N-acetyl-alpha-D-glucosamine (R00416, EC 2.7.7.23). Catalysed by bifunctional UDP-N-acetylglucosamine pyrophosphorylase / glucosamine-1-phosphate N-acetyltransferase: glmU.
5) UDP-N-acetyl-alpha-D-glucosamine => UDP-N-acetyl-3-(1-carboxyvinyl)-D-glucosamine. Phosphoenolpyruvate + UDP-N-acetyl-alpha-D-glucosamine <=> UDP-N-acetyl-3-(1-carboxyvinyl)-D-glucosamine + Orthophosphate (R00660, EC 2.5.1.7). Catalysed by UDP-N-acetylglucosamine 1-carboxyvinyltransferase: murA (PSF113_0954).
6) UDP-N-acetyl-3-(1-carboxyvinyl)-D-glucosamine => UDP-N-acetylmuramate. UDP-N-acetylmuramate + NAD+ <=> UDP-N-acetyl-3-(1-carboxyvinyl)-D-glucosamine + NADH + H+ (R03191, EC 1.3.1.98). Catalysed by UDP-N-acetylmuramate dehydrogenase: PSF113_4161. Alternatively: UDP-N-acetylmuramate + NADP+ <=> UDP-N-acetyl-3-(1-carboxyvinyl)-D-glucosamine + NADPH + H+ (R03192, EC 1.3.1.98). Catalysed by UDP-N-acetylmuramate dehydrogenase: PSF113_4161.

UDP-MurNAc biosynthesis, anhMurNAc => UDP-MurNAc (module M00996, complete in this genome)
1) 1,6-Anhydro-N-acetyl-beta-muramate => N-Acetylmuramic acid 6-phosphate. ATP + 1,6-Anhydro-N-acetyl-beta-muramate + H2O <=> ADP + N-Acetylmuramic acid 6-phosphate (R12755, EC 2.7.1.170). Catalysed by anhydro-N-acetylmuramic acid kinase: anmK (PSF113_5324).
2) N-Acetylmuramic acid 6-phosphate => N-Acetylmuramate. N-Acetylmuramic acid 6-phosphate + H2O <=> N-Acetylmuramate + Orthophosphate (R11785, EC 3.1.3.105). Catalysed by N-acetyl-D-muramate 6-phosphate phosphatase: PSF113_1632.
3) N-Acetylmuramate => N-Acetylmuramic acid alpha-1-phosphate. N-Acetylmuramate + ATP <=> N-Acetylmuramic acid alpha-1-phosphate + ADP (R11024, EC 2.7.1.221). Catalysed by N-acetylmuramate 1-kinase: PSF113_5353.
4) N-Acetylmuramic acid alpha-1-phosphate => UDP-N-acetylmuramate. N-Acetylmuramic acid alpha-1-phosphate + UTP <=> UDP-N-acetylmuramate + Diphosphate (R11025, EC 2.7.7.99). Catalysed by N-acetyl-alpha-D-muramate 1-phosphate uridylyltransferase: PSF113_5352.

UDP-Glc biosynthesis, Glc => UDP-Glc (module M00549, complete in this genome)
1) alpha-D-Glucose => alpha-D-Glucose 6-phosphate. ATP + alpha-D-Glucose <=> ADP + alpha-D-Glucose 6-phosphate (R01786, EC 2.7.1.2). Catalysed by glucokinase: PSF113_1279.
2) alpha-D-Glucose 6-phosphate <=> D-Glucose 1-phosphate. D-Glucose 1-phosphate <=> alpha-D-Glucose 6-phosphate (R00959, EC 5.4.2.2). Catalysed by phosphoglucomutase: PSF113_2773; phosphomannomutase / phosphoglucomutase: algC (PSF113_5762).
3) D-Glucose 1-phosphate <=> UDP-glucose. UTP + D-Glucose 1-phosphate <=> Diphosphate + UDP-glucose (R00289, EC 2.7.7.9). Catalysed by UTP--glucose-1-phosphate uridylyltransferase: galU (PSF113_2312).

GDP-D-Rha4N biosynthesis, Fru-6P => GDP-D-Rha4N (module M01006, complete in this genome)
1) D-Fructose 6-phosphate <=> D-Mannose 6-phosphate. D-Mannose 6-phosphate <=> D-Fructose 6-phosphate (R00772, EC 5.3.1.8). Catalysed by mannose-1-phosphate guanylyltransferase / mannose-6-phosphate isomerase: PSF113_4763, wbpW (PSF113_5887).
2) D-Mannose 6-phosphate <=> D-Mannose 1-phosphate (R01818, EC 5.4.2.8). Catalysed by phosphomannomutase / phosphoglucomutase: algC.
3) D-Mannose 1-phosphate <=> GDP-mannose. GTP + D-Mannose 1-phosphate <=> Diphosphate + GDP-mannose (R00885, EC 2.7.7.13). Catalysed by mannose-1-phosphate guanylyltransferase / mannose-6-phosphate isomerase: PSF113_4763, wbpW.
4) GDP-mannose => GDP-4-dehydro-6-deoxy-D-mannose. GDP-mannose <=> GDP-4-dehydro-6-deoxy-D-mannose + H2O (R00888, EC 4.2.1.47). Catalysed by GDPmannose 4,6-dehydratase: gmd (PSF113_5886).
5) GDP-4-dehydro-6-deoxy-D-mannose => GDP-4-amino-4,6-dideoxy-alpha-D-mannose. GDP-4-amino-4,6-dideoxy-alpha-D-mannose + 2-Oxoglutarate <=> GDP-4-dehydro-6-deoxy-D-mannose + L-Glutamate (R10460, EC 2.6.1.102). Catalysed by perosamine synthetase: PSF113_2442.

UDP-GlcA/GalA biosynthesis, UDP-Glc => UDP-GlcA => UDP-GalA (module M00999, complete in this genome)
1) UDP-glucose => UDP-glucuronate. UDP-glucose + H2O + 2 NAD+ <=> UDP-glucuronate + 2 NADH + 2 H+ (R00286, EC 1.1.1.22). Catalysed by UDPglucose 6-dehydrogenase: PSF113_0742, PSF113_1970, PSF113_2857.
2) UDP-glucuronate <=> UDP-D-galacturonate (R01385, EC 5.1.3.6). Catalysed by UDP-glucuronate 4-epimerase: PSF113_1969, PSF113_2845.

Further reactions
- UDP-glucose <=> UDP-alpha-D-galactose (R00291, EC 5.1.3.2). Catalysed by UDP-glucose 4-epimerase: PSF113_5251.
- UDP-N-acetyl-alpha-D-glucosamine <=> UDP-N-acetyl-D-mannosamine (R00420, EC 5.1.3.14). Catalysed by UDP-N-acetylglucosamine 2-epimerase (non-hydrolysing): PSF113_1645, wecB (PSF113_2068), PSF113_2559.
- N-Acetyl-D-glucosamine => N-Acetyl-alpha-D-glucosamine 1-phosphate. N-Acetyl-D-glucosamine + ATP <=> N-Acetyl-alpha-D-glucosamine 1-phosphate + ADP (R08968, EC 2.7.1.162, 2.7.1.-). Catalysed by N-acetylmuramate 1-kinase: PSF113_5353.
- Chitobiose => N-Acetyl-D-glucosamine. Chitobiose + H2O <=> 2 N-Acetyl-D-glucosamine (R00022, EC 3.2.1.52). Catalysed by beta-N-acetylhexosaminidase: nagZ (PSF113_3979).
- alpha-D-Glucose 6-phosphate <=> beta-D-Fructose 6-phosphate (R02740, EC 5.3.1.9). Catalysed by glucose-6-phosphate isomerase: pgi (PSF113_4997).
- alpha-D-Glucose 6-phosphate <=> D-Fructose 6-phosphate (R13199, EC 5.3.1.9). Catalysed by glucose-6-phosphate isomerase: pgi.
- D-Glucose 1-phosphate <=> CDP-glucose. CTP + D-Glucose 1-phosphate <=> Diphosphate + CDP-glucose (R00956, EC 2.7.7.33). Catalysed by glucose-1-phosphate cytidylyltransferase: PSF113_1539.
- D-Glucose 1-phosphate => dTDP-glucose. dTTP + D-Glucose 1-phosphate <=> Diphosphate + dTDP-glucose (R02328, EC 2.7.7.24). Catalysed by glucose-1-phosphate thymidylyltransferase: rfbA (PSF113_0308).
- GDP-mannose => GDP-D-mannuronate. GDP-mannose + H2O + 2 NAD+ <=> GDP-D-mannuronate + 2 NADH + 2 H+ (R00880, EC 1.1.1.132). Catalysed by GDP-mannose 6-dehydrogenase: PSF113_4752.
- D-Fructose => D-Fructose 6-phosphate. ATP + D-Fructose <=> ADP + D-Fructose 6-phosphate (R00760, EC 2.7.1.4). Catalysed by fructokinase: PSF113_2704.

Modules complete in this genome
- UDP-Glc biosynthesis, Glc => UDP-Glc (M00549)
- UDP-GlcNAc biosynthesis, prokaryotes, Fru-6P => UDP-GlcNAc (M00909)
- UDP-MurNAc biosynthesis, Fru-6P => UDP-MurNAc (M00995)
- UDP-GlcA/GalA biosynthesis, UDP-Glc => UDP-GlcA => UDP-GalA (M00999)
- GDP-D-Rha4N biosynthesis, Fru-6P => GDP-D-Rha4N (M01006)
- UDP-MurNAc biosynthesis, anhMurNAc => UDP-MurNAc (M00996)
- GDP-Man biosynthesis, Fru-6P => GDP-Man (M01000)
